blankName (saracardoso/Metabolic_Models): genome-scale metabolic model of Homo sapiens
File 32_scrEXT010_Naive CD4 Tcells.xml.gz in the GitHub repository saracardoso/Metabolic_Models.

The model has 11894 reactions, 7131 metabolites and 3052 genes. Metabolites by compartment: cytosol 2708, extracellular 1599, mitochondria 817, endoplasmic reticulum 783, peroxisome 422, lysosome 395, Golgi apparatus 286, nucleus 120, inner mitochondria 1.

Subsystems (reactions, genes):
- Transport reactions: 4034, 586
- Exchange/demand reactions: 1497, 0
- Drug metabolism: 572, 55
- Fatty acid oxidation: 455, 65
- Peptide metabolism: 242, 0
- Bile acid biosynthesis: 230, 97
- Formation and hydrolysis of cholesterol esters: 173, 4
- Leukotriene metabolism: 169, 205
- Carnitine shuttle (endoplasmic reticular): 131, 7
- Xenobiotics metabolism: 122, 98
- Sphingolipid metabolism: 120, 134
- Nucleotide metabolism: 118, 159
- Arachidonic acid metabolism: 118, 107
- Carnitine shuttle (mitochondrial): 112, 8
- Phenylalanine, tyrosine and tryptophan biosynthesis: 106, 109
- Purine metabolism: 104, 138
- Glycerophospholipid metabolism: 94, 109
- Inositol phosphate metabolism: 87, 108
- N-glycan metabolism: 84, 69
- Keratan sulfate degradation: 76, 13
- Omega-3 fatty acid metabolism: 75, 53
- Glycerolipid metabolism: 74, 66
- Pyrimidine metabolism: 73, 75
- Steroid metabolism: 73, 92
- Fatty acid activation (cytosolic): 67, 17
- Arginine and proline metabolism: 65, 53
- Glycine, serine and threonine metabolism: 63, 50
- Retinol metabolism: 63, 99
- Fatty acid biosynthesis: 62, 22
- Acyl-CoA hydrolysis: 62, 8
- Estrogen metabolism: 62, 71
- Folate metabolism: 62, 18
- Prostaglandin biosynthesis: 61, 39
- Beta oxidation of even-chain fatty acids (mitochondrial): 59, 13
- Keratan sulfate biosynthesis: 59, 22
- Cholesterol metabolism: 57, 31
- Carnitine shuttle (cytosolic): 56, 3
- Fatty acid activation (endoplasmic reticular): 55, 11
- Tyrosine metabolism: 53, 40
- Miscellaneous: 53, 68
- Valine, leucine, and isoleucine metabolism: 52, 48
- Beta oxidation of even-chain fatty acids (peroxisomal): 50, 9
- Blood group biosynthesis: 49, 16
- Tricarboxylic acid cycle and glyoxylate/dicarboxylate metabolism: 47, 53
- Chondroitin / heparan sulfate biosynthesis: 45, 44
- Vitamin E metabolism: 45, 55
- Chondroitin sulfate degradation: 44, 17
- Glycolysis / Gluconeogenesis: 40, 81
- Cysteine and methionine metabolism: 40, 39
- Glycosphingolipid biosynthesis-lacto and neolacto series: 40, 25
- Omega-6 fatty acid metabolism: 39, 38
- Starch and sucrose metabolism: 38, 31
- Beta oxidation of unsaturated fatty acids (n-9) (peroxisomal): 38, 9
- Beta oxidation of odd-chain fatty acids (mitochondrial): 38, 12
- Alanine, aspartate and glutamate metabolism: 37, 37
- Lysine metabolism: 37, 46
- Protein degradation: 35, 21
- Pyruvate metabolism: 33, 47
- Bile acid recycling: 33, 16
- Amino sugar and nucleotide sugar metabolism: 32, 31
- Fatty acid biosynthesis (unsaturated): 32, 15
- Glycosphingolipid biosynthesis-ganglio series: 32, 24
- Nicotinate and nicotinamide metabolism: 32, 48
- Fatty acid biosynthesis (even-chain): 30, 6
- Eicosanoid metabolism: 30, 32
- Heparan sulfate degradation: 30, 13
- Pentose phosphate pathway: 29, 29
- Fatty acid biosynthesis (odd-chain): 29, 1
- Linoleate metabolism: 29, 61
- Androgen metabolism: 29, 23
- Glycosylphosphatidylinositol (GPI)-anchor biosynthesis: 29, 25
- Vitamin D metabolism: 28, 10
- Cholesterol biosynthesis 1 (Bloch pathway): 27, 21
- Biopterin metabolism: 27, 12
- Pool reactions: 25, 19
- Protein assembly: 24, 13
- Beta oxidation of poly-unsaturated fatty acids (mitochondrial): 22, 11
- Galactose metabolism: 21, 29
- Propanoate metabolism: 21, 45
- Acylglycerides metabolism: 21, 39
- Beta oxidation of phytanic acid (peroxisomal): 21, 24
- Beta oxidation of unsaturated fatty acids (n-9) (mitochondrial): 21, 14
- Glycosphingolipid metabolism: 21, 78
- Isolated: 21, 474
- Aminoacyl-tRNA biosynthesis: 20, 20
- Fatty acid elongation (even-chain): 20, 15
- O-glycan metabolism: 19, 33
- Beta oxidation of di-unsaturated fatty acids (n-6) (peroxisomal): 19, 11
- Beta oxidation of di-unsaturated fatty acids (n-6) (mitochondrial): 19, 16
- Pantothenate and CoA biosynthesis: 19, 15
- Porphyrin metabolism: 18, 18
- Fructose and mannose metabolism: 17, 27
- Glutathione metabolism: 17, 33
- Beta oxidation of unsaturated fatty acids (n-7) (mitochondrial): 17, 14
- Cholesterol biosynthesis 3 (Kandustch-Russell pathway): 16, 9
- Pentose and glucuronate interconversions: 15, 13
- Histidine metabolism: 15, 45
- Tryptophan metabolism: 14, 19
- Biotin metabolism: 14, 4
- Beta-alanine metabolism: 13, 19
- Beta oxidation of branched-chain fatty acids (mitochondrial): 13, 10
- Serotonin and melatonin biosynthesis: 13, 29
- Metabolism of other amino acids: 12, 9
- Fatty acid elongation (odd-chain): 12, 15
- Fatty acid desaturation (even-chain): 12, 6
- Dietary fiber binding: 12, 0
- Glucocorticoid biosynthesis: 11, 8
- Ascorbate and aldarate metabolism: 11, 8
- Vitamin B6 metabolism: 11, 8
- Oxidative phosphorylation: 10, 100
- ROS detoxification: 10, 4
- Terpenoid backbone biosynthesis: 10, 8
- Glycosphingolipid biosynthesis-globo series: 10, 13
- Ubiquinone synthesis: 10, 3
- Artificial reactions: 9, 0
- Protein modification: 8, 205
- Sulfur metabolism: 8, 7
- C5-branched dibasic acid metabolism: 8, 3
- Carnitine shuttle (peroxisomal): 8, 7
- Beta oxidation of unsaturated fatty acids (n-7) (peroxisomal): 8, 9
- Ether lipid metabolism: 8, 40
- Phosphatidylinositol phosphate metabolism: 8, 9
- Butanoate metabolism: 7, 18
- Riboflavin metabolism: 6, 13
- Thiamine metabolism: 6, 3
- Vitamin A metabolism: 6, 7
- Phenylalanine metabolism: 6, 3
- Cholesterol biosynthesis 2: 4, 3
- Heme synthesis: 4, 2
- Vitamin B12 metabolism: 3, 2
- Heme degradation: 3, 3
- CoA synthesis: 3, 1
- Fatty acid desaturation (odd-chain): 2, 2
- Urea cycle: 2, 1
- Hippurate metabolism: 2, 0
- Lipoic acid metabolism: 1, 1
- Beta oxidation of odd-chain fatty acids (peroxisomal): 1, 0
- Vitamin C metabolism: 1, 0
- Vitamin B2 metabolism: 1, 1
- CoA catabolism: 1, 0

Biomass reaction Protein pool for biomass reaction: 0.0721 glycyl-tRNA(gly) + 0.0801 L-alanyl-tRNA(ala) + 0.0512 L-arginyl-tRNA(arg) + 0.0375 L-asparaginyl-tRNA(asn) + 0.0556 L-aspartyl-tRNA(asp) + 0.0183 L-cysteinyl-tRNA(cys) + 0.0428 L-glutaminyl-tRNA(gln) + 0.0783 L-glutamyl-tRNA(glu) + 0.0228 L-histidyl-tRNA(his) + 0.0442 L-isoleucyl-tRNA(ile) + 0.0911 L-leucyl-tRNA(leu) + 0.0719 L-lysyl-tRNA(lys) + 0.0222 L-methionyl-tRNA(met) + 0.0368 L-phenylalanyl-tRNA(phe) + 0.051 L-prolyl-tRNA(pro) + 0.0661 L-seryl-tRNA(ser) + 0.0535 L-threonyl-tRNA(thr) + 0.0098 L-tryptophanyl-tRNA(trp) + 0.0281 L-tyrosyl-tRNA(tyr) + 0.0667 L-valyl-tRNA(val) => 0.0801 tRNA(ala) + 0.0512 tRNA(arg) + 0.0375 tRNA(asn) + 0.0556 tRNA(asp) + 0.0183 tRNA(cys) + 0.0428 tRNA(gln) + 0.0783 tRNA(glu) + 0.0721 tRNA(gly) + 0.0228 tRNA(his) + 0.0442 tRNA(ile) + 0.0911 tRNA(leu) + 0.0719 tRNA(lys) + 0.0222 tRNA(met) + 0.0368 tRNA(phe) + 0.051 tRNA(pro) + 0.0661 tRNA(ser) + 0.0535 tRNA(thr) + 0.0098 tRNA(trp) + 0.0281 tRNA(tyr) + 0.0667 tRNA(val) + protein pool biomass

Biomass reaction Lipid pool for biomass reaction: 0.1155 cholesterol + 0.0115 cholesterol-ester pool + 0.0205 CL pool + 0.5029 PC-LD pool + 0.1905 PE-LD pool + 0.0692 PI pool + 0.019 PS-LD pool + 0.0613 SM pool + 0.0096 PG-CL pool => lipid pool biomass